Murein Recycling in an organism or community that the file does not name
Subsystem of model (Unsaif/metabolic_modelling_advancements), a genome-scale metabolic model of an organism or community that the file does not name. It holds 4 reactions and 4 genes.
The model file names no subsystems; reactions are grouped by the subsystem or pathway that their identifiers have in BiGG, VMH, KEGG or MetaCyc, so a group may be only a fragment of its pathway.

1. D-alanine-D-alanine dipeptidase, EC 3.4.13.22
   D-Alanyl-D-alanine + H2O -> 2 D-Alanine  (cytosol)
   Genes: NP_215353.1 or NP_217847.1

2. Murein D,D-endopeptidase (murein5px4p) (periplasm)
   H2O + Two disacharide linked murein units, pentapeptide crosslinked tetrapeptide (A2pm->D-ala) (middle of chain) -> Two linked disacharide pentapeptide and tetrapeptide murein units (uncrosslinked, middle of chain)  (periplasm)
   Genes: NP_218144.1

3. Murein lytic transglycosylase (murein4p4p) (periplasm)
   Two linked disacharide tetrapeptide murein units (uncrosslinked, middle of chain) -> 2 N-Acetyl-D-glucosamine(anhydrous)N-Acetylmuramyl-tetrapeptide  (periplasm)

4. N-Acetyl-D-glucosamine(anhydrous)N-Acetylmuramyl-tetrapeptide amidase (periplasm)
   N-Acetyl-D-glucosamine(anhydrous)N-Acetylmuramyl-tetrapeptide + H2O -> L-alanine-D-glutamate-meso-2,6-diaminoheptanedioate-D-alanine + N-Acetyl-D-glucosamine(anhydrous)N-Acetylmuramic acid  (periplasm)
   Genes: YP_178027.1

Genes: YP_178027.1, NP_215353.1, NP_217847.1, NP_218144.1